One subsystem of AGORA2 Escherichia coli B7A, a genome-scale metabolic model of Escherichia coli B7A, version 2.01: 4 reactions and 10 genes.

reaction | equation | compartment | EC | gene rule | PMID
geranyl-diphosphate diphosphate-lyase [(3R)-linalool-forming] | Geranyl diphosphate + Water ⇌ (3R)-Linalool + Diphosphate | cytosol | - | L960_RS00455 or WP_000424181.1 | -
geranial:NAD+ oxidoreductase | Water + Nicotinamide adenine dinucleotide + trans-Citral ⇌ Geranic acid + 2 proton + Nicotinamide adenine dinucleotide - reduced | cytosol | - | L960_RS17265 or WP_001289165.1 or WP_000799956.1 | -
3-hydroxy-5-methylhex-4-enoyl-CoA:NAD+ oxidoreductase | 3-Hydroxy-5-methylhex-4-enoyl-CoA + Nicotinamide adenine dinucleotide ⇌ 5-Methyl-3-oxo-4-hexenoyl-CoA + proton + Nicotinamide adenine dinucleotide - reduced | cytosol | - | L960_RS23250 or L960_RS03630 or L960_RS14930 | -
3-hydroxy-3-(4-methylpent-3-en-1-yl)glutaryl-CoA acetate-lyase | 3-Hydroxy-3-(4-methylpent-3-en-1-yl)glutaryl-CoA ⇌ 7-Methyl-3-oxo-6-octenoyl-CoA + Acetate | cytosol | - | WP_000224721.1 or L960_RS18290 | -

Subsystem: Geraniol degradation